Alanine and Aspartate Metabolism in Lachnospira eligens ATCC 27750
Subsystem of Eubacterium eligens ATCC 27750 (cgj-tang/MAMBO_MCMC_run), a genome-scale metabolic model of Lachnospira eligens ATCC 27750. It holds 8 reactions and 14 genes.
The model file names no subsystems; reactions are grouped by the subsystem or pathway that their identifiers have in BiGG, VMH, KEGG or MetaCyc, so a group may be only a fragment of its pathway.

- L-alanine ⇌ D-alanine in the cytosol. alanine racemase (EC 5.1.1.1), encoded by 515620.4.peg.2283 [g83].
- 2 D-alanine + ATP → ADP + D-Alanyl-D-alanine + proton + hydrogenphosphate in the cytosol. D-alanine--D-alanine ligase (EC 6.3.2.4), encoded by Unknown [g10].
- L-aspartate(1-) + ATP + L-citrulline ⇌ AMP + N(omega)-(L-Arginino)succinate + proton + Diphosphate in the cytosol. argininosuccinate synthase, reversible (EC 6.3.4.5), encoded by 515620.4.peg.546 [g100].
- L-aspartate(1-) + ATP + L-glutamine + Water → AMP + L-asparagine + L-glutamate(1-) + proton + Diphosphate in the cytosol. asparagine synthase (glutamine-hydrolysing) (EC 6.3.5.4), encoded by 515620.4.peg.1204 [g103].
- L-asparagine + Water → L-aspartate(1-) + Ammonium in the cytosol. L-Asparagine amidohydrolase Alanine and aspartate metabolism / Cyanoamino acid metabolism / Nitrogen metabolism EC:3.5.1.1 EC:3.5.1.38, encoded by 515620.4.peg.2262 [g643].
- L-aspartate(1-) + Water + O2 → Hydrogen peroxide + Ammonium + Oxaloacetate in the cytosol. L-aspartate oxidase (EC 1.4.3.16), encoded by g.1895.peg.719 [g107].
- 2-Oxoglutarate + L-aspartate(1-) ⇌ L-glutamate(1-) + Oxaloacetate in the cytosol. aspartate transaminase (EC 2.6.1.1), encoded by 515620.4.peg.102 [g109] or 515620.4.peg.1181 [g110] or 515620.4.peg.166 [g111] or 515620.4.peg.1743 [g112] or 515620.4.peg.2056 [g113] or 515620.4.peg.2491 [g114] or 515620.4.peg.582 [g115].
- L-aspartate(1-) → Fumarate + Ammonium in the cytosol. L-aspartase (EC 4.3.1.1), encoded by 515620.4.peg.355 [g106].